Cardiolipin Biosynthesis CL(18:1(9Z)/20:3(11Z,14Z,17Z)/16:1(9Z)/20:5(5Z,8Z,11Z,14Z,17Z)) (SMP0215377, PW217070)

Organism: Homo sapiens
Category: Metabolic

Summary:
Cardiolipin (CL) is an important component of the inner mitochondrial membrane where it constitutes about 20% of the total lipid composition. It is essential for the optimal function of numerous enzymes that are involved in mitochondrial energy metabolism (Wikipedia). Cardiolipin biosynthesis occurs mainly in the mitochondria, but there also exists an alternative synthesis route for CDP-diacylglycerol that takes place in the endoplasmic reticulum. This second route may supplement this pathway. All membrane-localized enzymes are coloured dark green in the image. First, dihydroxyacetone phosphate (or glycerone phosphate) from glycolysis is used by the cytosolic enzyme glycerol-3-phosphate dehydrogenase [NAD(+)] to synthesize sn-glycerol 3-phosphate. Second, the mitochondrial outer membrane enzyme glycerol-3-phosphate acyltransferase esterifies an acyl-group to the sn-1 position of sn-glycerol 3-phosphate to form 1-acyl-sn-glycerol 3-phosphate (lysophosphatidic acid or LPA). Third, the enzyme 1-acyl-sn-glycerol-3-phosphate acyltransferase converts LPA into phosphatidic acid (PA or 1,2-diacyl-sn-glycerol 3-phosphate) by esterifying an acyl-group to the sn-2 position of the glycerol backbone. PA is then transferred to the inner mitochondrial membrane to continue cardiolipin synthesis. Fourth, magnesium-dependent phosphatidate cytidylyltransferase catalyzes the conversion of PA into CDP-diacylglycerol. Fifth, CDP-diacylglycerol--glycerol-3-phosphate 3-phosphatidyltransferase synthesizes phosphatidylglycerophosphate (PGP). Sixth, phosphatidylglycerophosphatase and protein-tyrosine phosphatase dephosphorylates PGP to form phosphatidylglycerol (PG). Last, cardiolipin synthase catalyzes the synthesis of cardiolipin by transferring a phosphatidyl group from a second CDP-diacylglycerol to PG. It requires a divalent metal cation cofactor.

Reactions among these elements:
1. Dihydroxyacetone phosphate + NADH => Glycerol 3-phosphate + NAD; catalyst: Glycerol-3-phosphate dehydrogenase [NAD(+)], cytoplasmic (GPD1)
2. Oleoyl-CoA + Glycerol 3-phosphate => Coenzyme A + LysoPA(18:1(9Z)/0:0); catalyst: Glycerol-3-phosphate acyltransferase (GPAM), glycerol-3-phosphate acyltransferase

Proteins:
Glycerol-3-phosphate dehydrogenase [NAD(+)], cytoplasmic (GPD1, P21695); 1-Acyl-sn-glycerol-3-phosphate acyltransferase epsilon (AGPAT5, Q9NUQ2); Phosphatidate cytidylyltransferase 2 (CDS2, O95674); CDP-diacylglycerol--glycerol-3-phosphate 3-phosphatidyltransferase, mitochondrial (PGS1, Q32NB8); Phosphatidylglycerophosphatase and protein-tyrosine phosphatase 1 (PTPMT1, Q8WUK0); Cardiolipin synthase (CRLS1, Q9UJA2); Glycerol-3-phosphate acyltransferase

Genes in the diagram:
GPAM

Metabolites:
CDP-DG(16:1(9Z)/20:5(5Z,8Z,11Z,14Z,17Z)); Coenzyme A; Cytidine monophosphate; Cytidine triphosphate; Dihydroxyacetone phosphate; Eicosatrienoyl-CoA; Glycerol 3-phosphate; Hydrogen Ion; LysoPA(18:1(9Z)/0:0); NAD; NADH; Oleoyl-CoA; PG(16:0/16:0); Phosphate; Pyrophosphate; Water

References:
PMID 16678169, PMID 21173190, PMID 22409430, PMID 16460752, PMID 24549054, PMID 7772607, PMID 14702039, PMID 17974005